# De Novo Triacylglycerol Biosynthesis TG(20:2(11Z,14Z)/22:5(4Z,7Z,10Z,13Z,16Z)/22:6(4Z,7Z,10Z,13Z,16Z,19Z)) (SMP0067831, PW068841)

Organism: Mus musculus
Category: Metabolic

## Description
A triglyceride (TG, triacylglycerol, TAG, or triacylglyceride) is an ester derived from glycerol and three fatty acids. Triglycerides are the main constituents of body fat in humans and other animals, as well as vegetable fat. They are also present in the blood to enable the bidirectional transference of adipose fat and blood glucose from the liver, and are a major component of human skin oils (Wikipedia). De novo biosynthesis of triglycerides is also known as the phosphatidic acid pathway, and it is mainly associated with the liver and adipose tissue. All membrane-localized enzymes are coloured dark green in the image. First, dihydroxyacetone phosphate (or glycerone phosphate) from glycolysis is used by the cytosolic enzyme glycerol-3-phosphate dehydrogenase [NAD(+)] to synthesize sn-glycerol 3-phosphate. Second, the mitochondrial outer membrane enzyme glycerol-3-phosphate acyltransferase esterifies an acyl-group to the sn-1 position of sn-glycerol 3-phosphate to form 1-acyl-sn-glycerol 3-phosphate (lysophosphatidic acid or LPA). The next three steps are localized to the endoplasmic reticulum membrane. The enzyme 1-acyl-sn-glycerol-3-phosphate acyltransferase converts LPA into phosphatidic acid (1,2-diacyl-sn-glycerol 3-phosphate) by esterifying an acyl-group to the sn-2 position of the glycerol backbone. Next, magnesium-dependent phosphatidate phosphatase catalyzes the conversion of phosphatidic acid into diacylglycerol. Last, the enzyme diacylglycerol O-acyltransferase synthesizes triacylglycerol from diacylglycerol and a fatty acyl-CoA.

## Steps
1. NADH + Dihydroxyacetone phosphate + Hydrogen Ion => NAD + Glycerol 3-phosphate; catalyst: Glycerol-3-phosphate dehydrogenase [NAD(+)], cytoplasmic (Gpd1)
2. Eicosadienoyl-CoA + Glycerol 3-phosphate => Coenzyme A + LPA(20:2(11Z,14Z)/0:0); catalyst: Glycerol-3-phosphate acyltransferase 1, mitochondrial (Gpam)
3. Transport: LPA(20:2(11Z,14Z)/0:0) [Mitochondrial Outer Membrane] => LPA(20:2(11Z,14Z)/0:0) [Endoplasmic Reticulum Membrane]
4. Osbondoyl-CoA + LPA(20:2(11Z,14Z)/0:0) => Coenzyme A + PA(20:2(11Z,14Z)/22:5(4Z,7Z,10Z,13Z,16Z)); catalyst: 1-acyl-sn-glycerol-3-phosphate acyltransferase beta (Agpat2)
5. Water + PA(20:2(11Z,14Z)/22:5(4Z,7Z,10Z,13Z,16Z)) => DG(20:2(11Z,14Z)/22:5(4Z,7Z,10Z,13Z,16Z)/0:0) + Phosphate; catalyst: Phosphatidate phosphatase LPIN1 (Lpin1)
6. DG(20:2(11Z,14Z)/22:5(4Z,7Z,10Z,13Z,16Z)/0:0) + Docosahexaenoyl-CoA => Coenzyme A + TG(20:2(11Z,14Z)/22:5(4Z,7Z,10Z,13Z,16Z)/22:6(4Z,7Z,10Z,13Z,16Z,19Z)); catalyst: Diacylglycerol O-acyltransferase 1 (Dgat1)

## Linked pathways
Glycolysis via Dihydroxyacetone phosphate

## Proteins
Diacylglycerol O-acyltransferase 1 (Dgat1, Q9Z2A7); Glycerol-3-phosphate acyltransferase 1, mitochondrial (Gpam, Q61586); Phosphatidate phosphatase LPIN1 (Lpin1, Q91ZP3); 1-acyl-sn-glycerol-3-phosphate acyltransferase beta (Agpat2, Q8K3K7); Glycerol-3-phosphate dehydrogenase [NAD(+)], cytoplasmic (Gpd1, P13707)

## Metabolites
Coenzyme A; DG(20:2(11Z,14Z)/22:5(4Z,7Z,10Z,13Z,16Z)/0:0); Dihydroxyacetone phosphate; Docosahexaenoyl-CoA; Eicosadienoyl-CoA; Glycerol 3-phosphate; Hydrogen Ion; LPA(20:2(11Z,14Z)/0:0); NAD; NADH; Osbondoyl-CoA; PA(20:2(11Z,14Z)/22:5(4Z,7Z,10Z,13Z,16Z)); Phosphate; TG(20:2(11Z,14Z)/22:5(4Z,7Z,10Z,13Z,16Z)/22:6(4Z,7Z,10Z,13Z,16Z,19Z)); Water